Fatty acid metabolism - Oncorhynchus kisutch (coho salmon) (part 2 of 2)
KEGG pathway oki01212
Organism: Oncorhynchus kisutch (coho salmon) (Eukaryotes > Animals > Fishes > other Teleostei)
The steps and any description are KEGG's general ones. This genome's genes are matched to them by orthology.

[beta-Oxidation (module M00087, complete in this genome)]
(25) Butanoyl-CoA <=> Crotonoyl-CoA. Butanoyl-CoA + FAD <=> FADH2 + Crotonoyl-CoA (R01175, EC 1.3.3.6, 1.3.8.1, 1.3.8.7). Catalysed by acyl-CoA oxidase: acox1, 109875945, acox3; butyryl-CoA dehydrogenase: 109874413, acads; acyl-CoA dehydrogenase: acadm; short-chain 2-methylacyl-CoA dehydrogenase: 109886027, 116371844.
(26) Crotonoyl-CoA <=> (S)-3-Hydroxybutanoyl-CoA. (S)-3-Hydroxybutanoyl-CoA <=> Crotonoyl-CoA + H2O (R03026, EC 4.2.1.17). Catalysed by enoyl-CoA hydratase: echs1; enoyl-CoA hydratase / 3-hydroxyacyl-CoA dehydrogenase / 3,2-trans-enoyl-CoA isomerase: ehhadh; enoyl-CoA hydratase / long-chain 3-hydroxyacyl-CoA dehydrogenase: hadhab, 109904291.
(27) (S)-3-Hydroxybutanoyl-CoA <=> Acetoacetyl-CoA. (S)-3-Hydroxybutanoyl-CoA + NAD+ <=> Acetoacetyl-CoA + NADH + H+ (R01975, EC 1.1.1.35). Catalysed by 3-hydroxyacyl-CoA dehydrogenase: hadh, 116363890; enoyl-CoA hydratase / 3-hydroxyacyl-CoA dehydrogenase / 3,2-trans-enoyl-CoA isomerase: ehhadh.
(28) Acetoacetyl-CoA <=> Acetyl-CoA. 2 Acetyl-CoA <=> CoA + Acetoacetyl-CoA (R00238, EC 2.3.1.16, 2.3.1.9). Catalysed by acetyl-CoA C-acetyltransferase: acat2, acat1; acetyl-CoA acyltransferase 2: 109881322, 109896036; acetyl-CoA acyltransferase: hadhb; acetyl-CoA acyltransferase 1: acaa1.

[Fatty acid elongation in mitochondria (module M00085, complete in this genome)]
(1) Acyl-CoA + Acetyl-CoA => 3-Oxoacyl-CoA. Acyl-CoA + Acetyl-CoA <=> CoA + 3-Oxoacyl-CoA (R00391, EC 2.3.1.16). Catalysed by acetyl-CoA acyltransferase 2: 109881322, 109896036; acetyl-CoA acyltransferase: hadhb.
(2) 3-Oxoacyl-CoA => (3S)-3-Hydroxyacyl-CoA. (3S)-3-Hydroxyacyl-CoA + NAD+ <=> 3-Oxoacyl-CoA + NADH + H+ (R01778, EC 1.1.1.211, 1.1.1.35). Catalysed by 3-hydroxyacyl-CoA dehydrogenase: hadh, 116363890; enoyl-CoA hydratase / long-chain 3-hydroxyacyl-CoA dehydrogenase: hadhab, 109904291.
(3) (3S)-3-Hydroxyacyl-CoA => trans-2,3-Dehydroacyl-CoA. (3S)-3-Hydroxyacyl-CoA <=> trans-2,3-Dehydroacyl-CoA + H2O (R02685, EC 4.2.1.17). Catalysed by enoyl-CoA hydratase: echs1; enoyl-CoA hydratase / long-chain 3-hydroxyacyl-CoA dehydrogenase: hadhab, 109904291.
(4) trans-2,3-Dehydroacyl-CoA => Acyl-CoA. Acyl-CoA + NADP+ <=> trans-2,3-Dehydroacyl-CoA + NADPH + H+ (R07162, EC 1.3.1.38). Catalysed by mitochondrial enoyl-[acyl-carrier protein] reductase / trans-2-enoyl-CoA reductase: 109866724, mecr.
(5) From the substrate of step 1: Butanoyl-CoA + Acetyl-CoA <=> 3-Oxohexanoyl-CoA. Reaction R01177 (acat2, acat1, 109881322, 109896036, hadhb, acaa1), as in step 24 of module M00087.
(6) 3-Oxohexanoyl-CoA <=> (S)-Hydroxyhexanoyl-CoA. Reaction R04748 (hadh, 116363890, ehhadh, hadhab, 109904291), as in step 23 of module M00087.
(7) (S)-Hydroxyhexanoyl-CoA <=> trans-Hex-2-enoyl-CoA. Reaction R04749 (echs1, ehhadh, hadhab, 109904291), as in step 22 of module M00087.
(8) trans-Hex-2-enoyl-CoA => Hexanoyl-CoA. trans-Hex-2-enoyl-CoA + NADPH + H+ <=> Hexanoyl-CoA + NADP+ (R06985, EC 1.3.1.38). Catalysed by mitochondrial enoyl-[acyl-carrier protein] reductase / trans-2-enoyl-CoA reductase: 109866724, mecr.
(9) Hexanoyl-CoA + Acetyl-CoA <=> 3-Oxooctanoyl-CoA. Reaction R04747 (109881322, 109896036, hadhb, acaa1), as in step 20 of module M00087.
(10) 3-Oxooctanoyl-CoA <=> (S)-3-Hydroxyoctanoyl-CoA. Reaction R04745 (hadh, 116363890, ehhadh, hadhab, 109904291), as in step 19 of module M00087.
(11) (S)-3-Hydroxyoctanoyl-CoA <=> trans-Oct-2-enoyl-CoA. Reaction R04746 (echs1, ehhadh, hadhab, 109904291), as in step 18 of module M00087.
(12) trans-Oct-2-enoyl-CoA => Octanoyl-CoA. Octanoyl-CoA + NADP+ <=> trans-Oct-2-enoyl-CoA + NADPH + H+ (R03776, EC 1.3.1.38). Catalysed by mitochondrial enoyl-[acyl-carrier protein] reductase / trans-2-enoyl-CoA reductase: 109866724, mecr.
(13) Octanoyl-CoA + Acetyl-CoA <=> 3-Oxodecanoyl-CoA. Reaction R03778 (109881322, 109896036, hadhb, acaa1), as in step 16 of module M00087.
(14) 3-Oxodecanoyl-CoA <=> (S)-Hydroxydecanoyl-CoA. Reaction R04743 (hadh, 116363890, ehhadh, hadhab, 109904291), as in step 15 of module M00087.
(15) (S)-Hydroxydecanoyl-CoA <=> trans-Dec-2-enoyl-CoA. Reaction R04744 (echs1, ehhadh, hadhab, 109904291), as in step 14 of module M00087.
(16) trans-Dec-2-enoyl-CoA => Decanoyl-CoA. Decanoyl-CoA + NADP+ <=> trans-Dec-2-enoyl-CoA + NADPH + H+ (R04753, EC 1.3.1.38). Catalysed by mitochondrial enoyl-[acyl-carrier protein] reductase / trans-2-enoyl-CoA reductase: 109866724, mecr.
(17) Decanoyl-CoA + Acetyl-CoA <=> 3-Oxododecanoyl-CoA. Reaction R04742 (109881322, 109896036, hadhb, acaa1), as in step 12 of module M00087.
(18) 3-Oxododecanoyl-CoA <=> (S)-3-Hydroxydodecanoyl-CoA. Reaction R04741 (hadh, 116363890, ehhadh, hadhab, 109904291), as in step 11 of module M00087.
(19) (S)-3-Hydroxydodecanoyl-CoA <=> 2-trans-Dodecenoyl-CoA. Reaction R04170 (echs1, ehhadh, hadhab, 109904291), as in step 10 of module M00087.
(20) 2-trans-Dodecenoyl-CoA => Lauroyl-CoA. Lauroyl-CoA + NADP+ <=> 2-trans-Dodecenoyl-CoA + NADPH + H+ (R03856, EC 1.3.1.38). Catalysed by mitochondrial enoyl-[acyl-carrier protein] reductase / trans-2-enoyl-CoA reductase: 109866724, mecr.
(21) Lauroyl-CoA + Acetyl-CoA <=> 3-Oxotetradecanoyl-CoA. Reaction R03858 (109881322, 109896036, hadhb, acaa1), as in step 8 of module M00087.
(22) 3-Oxotetradecanoyl-CoA <=> (S)-3-Hydroxytetradecanoyl-CoA. Reaction R04739 (hadh, 116363890, ehhadh, hadhab, 109904291), as in step 7 of module M00087.
(23) (S)-3-Hydroxytetradecanoyl-CoA <=> trans-Tetradec-2-enoyl-CoA. Reaction R04740 (echs1, ehhadh, hadhab, 109904291), as in step 6 of module M00087.
(24) trans-Tetradec-2-enoyl-CoA => Tetradecanoyl-CoA. Tetradecanoyl-CoA + NADP+ <=> trans-Tetradec-2-enoyl-CoA + NADPH + H+ (R03989, EC 1.3.1.38). Catalysed by mitochondrial enoyl-[acyl-carrier protein] reductase / trans-2-enoyl-CoA reductase: 109866724, mecr.
(25) Tetradecanoyl-CoA + Acetyl-CoA <=> 3-Oxopalmitoyl-CoA. Reaction R03991 (109881322, 109896036, hadhb, acaa1), as in step 4 of module M00087.
(26) 3-Oxopalmitoyl-CoA <=> (S)-3-Hydroxyhexadecanoyl-CoA. Reaction R04737 (hadh, 116363890, ehhadh, hadhab, 109904291), as in step 3 of module M00087.
(27) (S)-3-Hydroxyhexadecanoyl-CoA <=> trans-Hexadec-2-enoyl-CoA. Reaction R04738 (echs1, ehhadh, hadhab, 109904291), as in step 2 of module M00087.
(28) trans-Hexadec-2-enoyl-CoA => Palmitoyl-CoA. Palmitoyl-CoA + NADP+ <=> trans-Hexadec-2-enoyl-CoA + NADPH + H+ (R01278, EC 1.3.1.38). Catalysed by mitochondrial enoyl-[acyl-carrier protein] reductase / trans-2-enoyl-CoA reductase: 109866724, mecr.

[beta-Oxidation, peroxisome, VLCFA (module M00861, complete in this genome)]
(1) (6Z,9Z,12Z,15Z,18Z,21Z)-Tetracosahexaenoyl-CoA => (2E,6Z,9Z,12Z,15Z,18Z,21Z)-Tetracosaheptaenoyl-CoA. (6Z,9Z,12Z,15Z,18Z,21Z)-Tetracosahexaenoyl-CoA + Oxygen <=> (2E,6Z,9Z,12Z,15Z,18Z,21Z)-Tetracosaheptaenoyl-CoA + Hydrogen peroxide (R07934, EC 1.3.3.6). Catalysed by acyl-CoA oxidase: acox1, 109875945, acox3.
(2) (2E,6Z,9Z,12Z,15Z,18Z,21Z)-Tetracosaheptaenoyl-CoA => (3R,6Z,9Z,12Z,15Z,18Z,21Z)-3-Hydroxytetracosahexaenoyl-CoA. (3R,6Z,9Z,12Z,15Z,18Z,21Z)-3-Hydroxytetracosahexaenoyl-CoA <=> (2E,6Z,9Z,12Z,15Z,18Z,21Z)-Tetracosaheptaenoyl-CoA + H2O (R07935, EC 4.2.1.119). Catalysed by (3R)-3-hydroxyacyl-CoA dehydrogenase / 3a,7a,12a-trihydroxy-5b-cholest-24-enoyl-CoA hydratase / enoyl-CoA hydratase 2: hsd17b4 (109875358).
(3) (3R,6Z,9Z,12Z,15Z,18Z,21Z)-3-Hydroxytetracosahexaenoyl-CoA => (6Z,9Z,12Z,15Z,18Z,21Z)-3-Oxotetracosahexaenoyl-CoA. (3R,6Z,9Z,12Z,15Z,18Z,21Z)-3-Hydroxytetracosahexaenoyl-CoA + NAD+ <=> (6Z,9Z,12Z,15Z,18Z,21Z)-3-Oxotetracosahexaenoyl-CoA + NADH + H+ (R07936, EC 1.1.1.-). Catalysed by (3R)-3-hydroxyacyl-CoA dehydrogenase / 3a,7a,12a-trihydroxy-5b-cholest-24-enoyl-CoA hydratase / enoyl-CoA hydratase 2: hsd17b4.
(4) (6Z,9Z,12Z,15Z,18Z,21Z)-3-Oxotetracosahexaenoyl-CoA => (4Z,7Z,10Z,13Z,16Z,19Z)-Docosahexaenoyl-CoA. (4Z,7Z,10Z,13Z,16Z,19Z)-Docosahexaenoyl-CoA + Acetyl-CoA <=> CoA + (6Z,9Z,12Z,15Z,18Z,21Z)-3-Oxotetracosahexaenoyl-CoA (R07937, EC 2.3.1.16, 2.3.1.176). Catalysed by acetyl-CoA acyltransferase 1: acaa1; sterol carrier protein 2: scp2a (109874803).
(5) New starting compound: (6Z,9Z,12Z,15Z,18Z)-Tetracosapentaenoyl-CoA => (2E,6Z,9Z,12Z,15Z,18Z)-Tetracosahexaenoyl-CoA. (6Z,9Z,12Z,15Z,18Z)-Tetracosapentaenoyl-CoA + Oxygen <=> (2E,6Z,9Z,12Z,15Z,18Z)-Tetracosahexaenoyl-CoA + Hydrogen peroxide (R07950, EC 1.3.3.6). Catalysed by acyl-CoA oxidase: acox1, 109875945, acox3.
(6) (2E,6Z,9Z,12Z,15Z,18Z)-Tetracosahexaenoyl-CoA => (3R,6Z,9Z,12Z,15Z,18Z)-3-Hydroxytetracosapentaenoyl-CoA. (3R,6Z,9Z,12Z,15Z,18Z)-3-Hydroxytetracosapentaenoyl-CoA <=> (2E,6Z,9Z,12Z,15Z,18Z)-Tetracosahexaenoyl-CoA + H2O (R07951, EC 4.2.1.119). Catalysed by (3R)-3-hydroxyacyl-CoA dehydrogenase / 3a,7a,12a-trihydroxy-5b-cholest-24-enoyl-CoA hydratase / enoyl-CoA hydratase 2: hsd17b4.
(7) (3R,6Z,9Z,12Z,15Z,18Z)-3-Hydroxytetracosapentaenoyl-CoA => (6Z,9Z,12Z,15Z,18Z)-3-Oxotetracosapentaenoyl-CoA. (3R,6Z,9Z,12Z,15Z,18Z)-3-Hydroxytetracosapentaenoyl-CoA + NAD+ <=> (6Z,9Z,12Z,15Z,18Z)-3-Oxotetracosapentaenoyl-CoA + NADH + H+ (R07952, EC 1.1.1.-). Catalysed by (3R)-3-hydroxyacyl-CoA dehydrogenase / 3a,7a,12a-trihydroxy-5b-cholest-24-enoyl-CoA hydratase / enoyl-CoA hydratase 2: hsd17b4.
(8) (6Z,9Z,12Z,15Z,18Z)-3-Oxotetracosapentaenoyl-CoA => (4Z,7Z,10Z,13Z,16Z)-Docosapentaenoyl-CoA. (4Z,7Z,10Z,13Z,16Z)-Docosapentaenoyl-CoA + Acetyl-CoA <=> CoA + (6Z,9Z,12Z,15Z,18Z)-3-Oxotetracosapentaenoyl-CoA (R07953, EC 2.3.1.16, 2.3.1.176). Catalysed by acetyl-CoA acyltransferase 1: acaa1; sterol carrier protein 2: scp2a.

[Fatty acid biosynthesis, initiation (module M00082, complete in this genome)]
(1) Acetyl-CoA => Malonyl-CoA. ATP + Acetyl-CoA + HCO3- <=> ADP + Orthophosphate + Malonyl-CoA (R00742, EC 6.4.1.2). Catalysed by acetyl-CoA carboxylase / biotin carboxylase 1: 109872424, acaca (109892560).
(2) Malonyl-CoA => Malonyl-[acyl-carrier protein]. Malonyl-CoA + Acyl-carrier protein <=> CoA + Malonyl-[acyl-carrier protein] (R01626, EC 2.3.1.39, 2.3.1.85). Catalysed by [acyl-carrier-protein] S-malonyltransferase: mcat (109896554); fatty acid synthase, animal type: fasn, 109900064.
(3) From the substrate of step 1: Acetyl-CoA => Acetyl-[acyl-carrier protein]. Acetyl-CoA + Acyl-carrier protein <=> CoA + Acetyl-[acyl-carrier protein] (R01624, EC 2.3.1.85). Catalysed by fatty acid synthase, animal type: fasn, 109900064.
(4) Acetyl-[acyl-carrier protein] + Malonyl-[acyl-carrier protein] => Acetoacetyl-[acp]. Reaction R04355 (fasn, 109900064, oxsm), as in step 1 of module M00083.

[Further reactions]
  Hexadecanoic acid => Palmitoyl-CoA. ATP + Hexadecanoic acid + CoA <=> AMP + Palmitoyl-CoA + Diphosphate (R01280, EC 6.2.1.3). Catalysed by long-chain-fatty-acid---CoA ligase: acsl5 (109865554), 109871973, 109872242, acsl6 (109872828), 109875162, 109875652, acsl4a (109878598), 109882820, 109892650, 109892959, 109894210, 109895876, acsl1a (109901038), 109905002; long-chain-fatty-acid---CoA ligase: 109877285, 109895723, 109897903, acsbg2 (109902566).
  Hexadecanoyl-[acp] => Hexadecanoic acid. Hexadecanoyl-[acp] + H2O <=> Acyl-carrier protein + Hexadecanoic acid (R01706, EC 2.3.1.85). Catalysed by fatty acid synthase, animal type: fasn, 109900064.
  Hexadecanoyl-[acp] => 3-Oxostearoyl-[acp]. Hexadecanoyl-[acp] + Malonyl-[acyl-carrier protein] <=> 3-Oxostearoyl-[acp] + Acyl-carrier protein + CO2 (R07762, EC 2.3.1.179, 2.3.1.199). Catalysed by 3-oxoacyl-[acyl-carrier-protein] synthase II: oxsm; elongation of very long chain fatty acids protein 6: elovl6 (109864835), 109865788, 109870606, 109899666, 109905274.
  Palmitoyl-CoA => Hexadecanoic acid. Palmitoyl-CoA + H2O <=> CoA + Hexadecanoic acid (R01274, EC 3.1.2.22). Catalysed by palmitoyl-protein thioesterase: 109903683, ppt2b (109903734), ppt1 (109907593), 109907658, 109909354.
  Palmitoyl-CoA => 3-Oxostearoyl-CoA. Malonyl-CoA + Palmitoyl-CoA <=> 3-Oxostearoyl-CoA + CoA + CO2 (R07758, EC 2.3.1.199). Catalysed by elongation of very long chain fatty acids protein 6: elovl6, 109865788, 109870606, 109899666, 109905274.
  3-Oxostearoyl-CoA => 3-Hydroxyoctadecanoyl-CoA. 3-Oxostearoyl-CoA + NADPH + H+ <=> 3-Hydroxyoctadecanoyl-CoA + NADP+ (R07759, EC 1.1.1.330). Catalysed by 17beta-estradiol 17-dehydrogenase / very-long-chain 3-oxoacyl-CoA reductase: 109867378, 109873312, hsd20b2 (109875639), hsd17b12b (109877738), 109898327, 116366039, 116369613.
  3-Hydroxyoctadecanoyl-CoA => (2E)-Octadecenoyl-CoA. 3-Hydroxyoctadecanoyl-CoA <=> (2E)-Octadecenoyl-CoA + H2O (R07760, EC 4.2.1.134). Catalysed by very-long-chain (3R)-3-hydroxyacyl-CoA dehydratase: 109868064, 109870978, 109881477, 109881483, hacd3 (109881918), hacd1 (109899491), hacd4 (109906534), 109908783.
  (2E)-Octadecenoyl-CoA => Stearoyl-CoA. (2E)-Octadecenoyl-CoA + NADPH + H+ <=> Stearoyl-CoA + NADP+ (R07761, EC 1.3.1.93). Catalysed by very-long-chain enoyl-CoA reductase: 109875791, 109880743, 109883927, 109884043, 109897641, tecrl2a (109909527), 116363982.
  Links Stearoyl-CoA and Oleoyl-CoA. Stearoyl-CoA + 2 Ferrocytochrome b5 + Oxygen + 2 H+ <=> Oleoyl-CoA + 2 Ferricytochrome b5 + 2 H2O (R02222, EC 1.14.19.1). Catalysed by stearoyl-CoA desaturase (Delta-9 desaturase): 109868414, 109878110, scdb (109890048), 109899801, 116352796.
  Linoleoyl-CoA => gamma-Linolenoyl-CoA. Linoleoyl-CoA + 2 Ferrocytochrome b5 + Oxygen + 2 H+ <=> gamma-Linolenoyl-CoA + 2 Ferricytochrome b5 + 2 H2O (R03814, EC 1.14.19.3). Catalysed by acyl-CoA 6-desaturase (Delta-6 desaturase): 109884127, 109884128, 109886014, 109898183.
  (9Z,12Z,15Z)-Octadecatrienoyl-CoA => (6Z,9Z,12Z,15Z)-Octadecatetraenoyl-CoA. (9Z,12Z,15Z)-Octadecatrienoyl-CoA + 2 Ferrocytochrome b5 + Oxygen + 2 H+ <=> (6Z,9Z,12Z,15Z)-Octadecatetraenoyl-CoA + 2 Ferricytochrome b5 + 2 H2O (R07933, EC 1.14.19.3). Catalysed by acyl-CoA 6-desaturase (Delta-6 desaturase): 109884127, 109884128, 109886014, 109898183.
  Oleoyl-CoA => (6Z,9Z)-Octadecadienoyl-CoA. Oleoyl-CoA + 2 Ferrocytochrome b5 + Oxygen + 2 H+ <=> (6Z,9Z)-Octadecadienoyl-CoA + 2 Ferricytochrome b5 + 2 H2O (R12167, EC 1.14.19.3). Catalysed by acyl-CoA 6-desaturase (Delta-6 desaturase): 109884127, 109884128, 109886014, 109898183.
  L-Palmitoylcarnitine => Palmitoyl-CoA. Palmitoyl-CoA + L-Carnitine <=> CoA + L-Palmitoylcarnitine (R01923, EC 2.3.1.21). Catalysed by carnitine O-palmitoyltransferase 1, liver isoform: 109865510, cpt1ab (109867331), 109867453, 109884176, 109889420, cpt1a2b (109893150), 116371602; carnitine O-palmitoyltransferase 2: cpt2 (109902809).
  (9Z,12Z,15Z,18Z,21Z)-Tetracosapentaenoyl-CoA => (6Z,9Z,12Z,15Z,18Z,21Z)-Tetracosahexaenoyl-CoA. (9Z,12Z,15Z,18Z,21Z)-Tetracosapentaenoyl-CoA + 2 Ferrocytochrome b5 + Oxygen + 2 H+ <=> (6Z,9Z,12Z,15Z,18Z,21Z)-Tetracosahexaenoyl-CoA + 2 Ferricytochrome b5 + 2 H2O (R11110, EC 1.14.19.3). Catalysed by acyl-CoA 6-desaturase (Delta-6 desaturase): 109884127, 109884128, 109886014, 109898183.
  (9Z,12Z,15Z,18Z)-Tetracosatetraenoyl-CoA => (6Z,9Z,12Z,15Z,18Z)-Tetracosapentaenoyl-CoA. (9Z,12Z,15Z,18Z)-Tetracosatetraenoyl-CoA + 2 Ferrocytochrome b5 + Oxygen + 2 H+ <=> (6Z,9Z,12Z,15Z,18Z)-Tetracosapentaenoyl-CoA + 2 Ferricytochrome b5 + 2 H2O (R11111, EC 1.14.19.3). Catalysed by acyl-CoA 6-desaturase (Delta-6 desaturase): 109884127, 109884128, 109886014, 109898183.
  Icosenoyl-CoA => (8Z,11Z)-Icosadienoyl-CoA. Icosenoyl-CoA + 2 Ferrocytochrome b5 + Oxygen + 2 H+ <=> (8Z,11Z)-Icosadienoyl-CoA + 2 Ferricytochrome b5 + 2 H2O (R12168, EC 1.14.19.3). Catalysed by acyl-CoA 6-desaturase (Delta-6 desaturase): 109884127, 109884128, 109886014, 109898183.
  (11Z,14Z,17Z)-Icosatrienoyl-CoA => (8Z,11Z,14Z,17Z)-Icosatetraenoyl-CoA. (11Z,14Z,17Z)-Icosatrienoyl-CoA + 2 Ferrocytochrome b5 + Oxygen + 2 H+ <=> (8Z,11Z,14Z,17Z)-Icosatetraenoyl-CoA + 2 Ferricytochrome b5 + 2 H2O (R12170, EC 1.14.19.3). Catalysed by acyl-CoA 6-desaturase (Delta-6 desaturase): 109884127, 109884128, 109886014, 109898183.
  (11Z,14Z)-Icosadienoyl-CoA => 8,11,14-Eicosatrienoyl-CoA. (11Z,14Z)-Icosadienoyl-CoA + 2 Ferrocytochrome b5 + Oxygen + 2 H+ <=> 8,11,14-Eicosatrienoyl-CoA + 2 Ferricytochrome b5 + 2 H2O (R12171, EC 1.14.19.3). Catalysed by acyl-CoA 6-desaturase (Delta-6 desaturase): 109884127, 109884128, 109886014, 109898183.
  Malonate => Malonyl-CoA. ATP + Malonate + CoA <=> AMP + Diphosphate + Malonyl-CoA (R12300, EC 6.2.1.76, 6.2.1.-). Catalysed by malonyl-CoA/methylmalonyl-CoA synthetase: acsf3 (109895457).

[Other genes on the map]
  109909793: elongation of very long chain fatty acids protein 2 [K10205; EC 2.3.1.199]
  elovl5 (109870197): elongation of very long chain fatty acids protein 5 [K10244; EC 2.3.1.199]
  109899868: elongation of very long chain fatty acids protein 5 [K10244; EC 2.3.1.199]
  109872347: elongation of very long chain fatty acids protein 1 [K10247; EC 2.3.1.199]
  109875135: elongation of very long chain fatty acids protein 1 [K10247; EC 2.3.1.199]
  elovl1b (109889053): elongation of very long chain fatty acids protein 1 [K10247; EC 2.3.1.199]
  109902298: elongation of very long chain fatty acids protein 1 [K10247; EC 2.3.1.199]
  109866368: elongation of very long chain fatty acids protein 4 [K10249; EC 2.3.1.199]
  elovl8a (109875376): elongation of very long chain fatty acids protein 4 [K10249; EC 2.3.1.199]
  109885590: elongation of very long chain fatty acids protein 4 [K10249; EC 2.3.1.199]
  109889046: elongation of very long chain fatty acids protein 4 [K10249; EC 2.3.1.199]
  109900279: elongation of very long chain fatty acids protein 4 [K10249; EC 2.3.1.199]
  109902288: elongation of very long chain fatty acids protein 4 [K10249; EC 2.3.1.199]
  116359290: elongation of very long chain fatty acids protein 4 [K10249; EC 2.3.1.199]
  109868448: elongation of very long chain fatty acids protein 7 [K10250; EC 2.3.1.199]
  elovl7a (109872380): elongation of very long chain fatty acids protein 7 [K10250; EC 2.3.1.199]
  109895153: elongation of very long chain fatty acids protein 7 [K10250; EC 2.3.1.199]
  hsd17b8 (109903602): estradiol 17-beta-dehydrogenase 8 [K13370; EC 1.1.1.62, 1.1.1.239]

[Modules complete in this genome]
  beta-Oxidation, acyl-CoA synthesis (M00086)
  Fatty acid elongation in endoplasmic reticulum (M00415)
  Fatty acid biosynthesis, initiation (M00082)
  Fatty acid biosynthesis, elongation (M00083)
  Fatty acid elongation in mitochondria (M00085)
  beta-Oxidation (M00087)
  beta-Oxidation, peroxisome, VLCFA (M00861)
  Fatty acid biosynthesis in mitochondria, animals (M00873)
